Generated from BioCyc Pathway/Genome Database (SystemsBioinformatics/pub-data): SERSYN-PWY, SER-GLYSYN-PWY
Organism: Lactiplantibacillus plantarum WCFS1
3 reactions and 2 genes.

reaction | equation | compartment | EC | gene rule | PMID
3-Phospho-D-glycerate:NAD+ 2-oxidoreductase | 3-phospho-D-glycerate + NAD+ → 3-phosphooxypyruvate + NADH + H+ | CCO-CYTOSOL | 1.1.1.95 | lp_0203 | -
3-Phosphoserine:2-oxoglutarate aminotransferase | 3-phosphooxypyruvate + L-glutamate → 3-phospho-L-serine + 2-oxoglutarate | CCO-CYTOSOL | 2.6.1.52 | lp_0204 | -
L-O-Phosphoserine phosphohydrolase | 3-phospho-L-serine + H2O → L-serine + phosphate | CCO-CYTOSOL | 3.1.3.3 | - | -

Genes: lp_0204, lp_0203